AGORA2 Yersinia enterocolitica subsp palearctica PhRBD Ye1: Phenylalanine metabolism
Organism: Yersinia enterocolitica subsp palearctica PhRBD Ye1
17 reactions and 35 genes.

- D-Erythrose 4-phosphate + H2O + Phosphoenolpyruvate -> 2-Dehydro-3-deoxy-D-arabino-heptonate 7-phosphate + phosphate in the cytosol. 3-deoxy-D-arabino-heptulosonate 7-phosphate synthetase (EC 4.1.2.15), encoded by unknown genes and (IOK_RS13880 or IOK_RS09815 or IOK_RS01230). MetaNetX MNXR1486.
- 2-Dehydro-3-deoxy-D-arabino-heptonate 7-phosphate -> 3-Dehydroquinate + phosphate in the cytosol. 3-dehydroquinate synthase (EC 4.2.3.4), encoded by WP_005159703.1 or IOK_RS12540. MetaNetX MNXR1594.
- 3-Dehydroquinate -> 3-Dehydroshikimate + H2O in the cytosol. 3-dehydroquinate dehydratase, irreversible (EC 4.2.1.10), encoded by IOK_RS07430 or WP_005163116.1. MetaNetX MNXR55233.
- 3-Dehydroshikimate + H+ + NADPH <-> NADP+ + Shikimate in the cytosol. shikimate dehydrogenase (EC 1.1.1.25), encoded by IOK_RS00460 or WP_005166407.1. MetaNetX MNXR55917.
- ATP + Shikimate -> ADP + H+ + Shikimate 5-phosphate in the cytosol. shikimate kinase (EC 2.7.1.71), encoded by 1071969.3.1417_1.peg or 1071969.3.1710_3.peg. MetaNetX MNXR4842.
- Phosphoenolpyruvate + Shikimate 5-phosphate <-> 5-O-(1-Carboxyvinyl)-3-phosphoshikimate + phosphate in the cytosol. 3-phosphoshikimate 1-carboxyvinyltransferase (EC 2.5.1.19), encoded by 1071969.3.1504_6.peg. MetaNetX MNXR4464.
- 5-O-(1-Carboxyvinyl)-3-phosphoshikimate -> chorismate + phosphate in the cytosol. chorismate synthase (EC 4.2.3.5), encoded by 1071969.3.946_9.peg. MetaNetX MNXR1160.
- chorismate -> Prephenate in the cytosol. chorismate mutase (EC 5.4.99.5), encoded by 1071969.3.3930_10_23.peg or 1071969.3.3931_10_13.peg. MetaNetX MNXR1159.
- L-Arogenate + Oxaloacetate <-> L-aspartate + Prephenate in the cytosol. L-arogenate:2-oxoglutarate aminotransferase (EC 2.6.1.57), encoded by 1071969.3.1529_21.peg or 1071969.3.164_21.peg or 1071969.3.1944_21.peg or 1071969.3.2180_21.peg or 1071969.3.3095_21.peg or 1071969.3.3518_20.peg or 1071969.3.3560_16.peg or 1071969.3.3648_21.peg or 1071969.3.407_21.peg or 1071969.3.647_20.peg or 1071969.3.922_21.peg. MetaNetX MNXR8691.
- H+ + Prephenate -> CO2 + H2O + keto-phenylpyruvate in the cytosol. prephenate dehydratase (EC 4.2.1.51), encoded by 1071969.3.3931_10_13.peg. MetaNetX MNXR4404.
- 2-Oxoglutarate + L-phenylalanine <-> L-glutamate + keto-phenylpyruvate in the cytosol. Phenylalanine Transaminase (EC 2.6.1.1, 2.6.1.42, 2.6.1.5, 2.6.1.57, 2.6.1.58, 2.6.1.9), encoded by 1071969.3.1529_21.peg or 1071969.3.164_21.peg or 1071969.3.1944_21.peg or 1071969.3.2180_21.peg or 1071969.3.3095_21.peg or 1071969.3.3518_20.peg or 1071969.3.3560_16.peg or 1071969.3.3648_21.peg or 1071969.3.407_21.peg or 1071969.3.647_20.peg or 1071969.3.922_21.peg. Rhea 25155; KEGG R00694; MetaNetX MNXR102631.
- 2 L-dopa + 2 2-Oxoglutarate <-> 2 3-(4-hydroxyphenyl)pyruvate + 2 L-glutamate + O2 in the cytosol. 3,4-Dihydroxy-L-phenylalanine:2-oxoglutarate aminotransferase, encoded by WP_005159900.1.
- H2O + 2-Hydroxy-6-oxonona-2,4-diene-1,9-dioate -> H+ + 2-Oxopent-4-enoate + Succinate in the cytosol. 2-hydroxy-6-ketonona-2,4-dienedioic acid hydrolase (EC 3.7.1.-), encoded by IOK_RS16155. MetaNetX MNXR71753.
- H2O + 2-hydroxy-6-ketononatrienedioate -> Fumarate + H+ + 2-Oxopent-4-enoate in the cytosol. 2-hydroxy-6-ketononotrienedioate hydrolase (EC 3.7.1.14), encoded by IOK_RS16155. MetaNetX MNXR79300.
- H+ + L-phenylalanine -> CO2 + 2-phenylethanamine in the cytosol. L-Phenylalanine Carboxy-Lyase (EC 4.1.1.28, 4.1.1.53), encoded by WP_005163850.1 or IOK_RS05980. Rhea 19720; KEGG R00699; MetaNetX MNXR102650.
- H+ + NADH + O2 + Phenylpropanoate -> cis-3-(3-carboxyethyl)-3,5-cyclohexadiene-1,2-diol + NAD+ in the cytosol. Phenylpropanoate Dioxygenase (EC 1.14.12.19), encoded by IOK_RS17295 and unknown gene. MetaNetX MNXR4410.
- L-phenylalanine <-> trans-Cinnamate + Ammonium in the cytosol. L-Phenylalanine ammonia-lyase, encoded by IOK_RS02905 or IOK_RS14985 or WP_005158334.1 or WP_005165258.1.

Genes: 1071969.3.3930_10_23.peg, 1071969.3.3931_10_13.peg, 1071969.3.946_9.peg, IOK_RS13880, IOK_RS09815, IOK_RS01230, WP_005159900.1, WP_005159703.1, IOK_RS12540, IOK_RS07430, WP_005163116.1, IOK_RS16155, 1071969.3.1529_21.peg, 1071969.3.164_21.peg, 1071969.3.1944_21.peg, 1071969.3.2180_21.peg, 1071969.3.3095_21.peg, 1071969.3.3518_20.peg, 1071969.3.3560_16.peg, 1071969.3.3648_21.peg, 1071969.3.407_21.peg, 1071969.3.647_20.peg, 1071969.3.922_21.peg, WP_005163850.1, IOK_RS05980, IOK_RS17295, 1071969.3.1504_6.peg, IOK_RS02905, IOK_RS14985, WP_005158334.1, WP_005165258.1, IOK_RS00460, WP_005166407.1, 1071969.3.1417_1.peg, 1071969.3.1710_3.peg